Pantothenate and CoA biosynthesis in Chlamydia psittaci 01DC11
Subsystem of Path2Models BMID000000142101, a genome-scale metabolic model of Chlamydia psittaci 01DC11. It holds 3 reactions and 3 genes.
The model assigns no subsystems; reactions are grouped by the KEGG pathway of their KEGG reaction, so a group may be only a fragment of its pathway. Arrows are two-way because the pipeline did not curate directions.

1. ATP:dephospho-CoA 3'-phosphotransferase, EC 2.7.1.24
   H(+) + CoA + ADP ⇌ ATP + 3'-dephospho-CoA(2-)  (intracellular)
   Genes: CPS0A_0149

2. CoA:apo-[acyl-carrier-protein] pantetheinephosphotransferase, EC 2.7.8.-, 2.7.8.7
   CoA + apo-[acyl-carrier protein] ⇌ adenosine 3',5'-bisphosphate + holo-[acyl-carrier protein]  (intracellular)
   Genes: CPS0A_0515

3. L-Valine:2-oxoglutarate aminotransferase, EC 2.6.1.42, 2.6.1.6
   3-methyl-2-oxobutanoate + L-glutamate ⇌ L-valine zwitterion + 2-oxoglutarate  (intracellular)
   Genes: CPS0A_0916